One subsystem of Generated by homology with MetaCyc database (JunGeng/Microbiota-D3), a genome-scale metabolic model of Bifidobacterium catenulatum DSM 16992 = JCM 1194 = LMG 11043: 14 reactions and 2 genes.

- 3-oxohexadecanoyl-acp + NADPH + H+ -> NADP+ + O-(S-3R-hydroxyhexadecanoylpantetheine-4'-phosphoryl)-L-serine residue in the system. (R)-3-hydroxypalmitoyl-[acyl-carrier-protein]:NADP+ oxidoreductase;(R)-3-hydroxypalmitoyl-[acp] reductase (EC 2.3.1.86, 2.3.1.85, 1.1.1.100), encoded by WP_003836108.1.
- O-(S-3R-hydroxyhexadecanoylpantetheine-4'-phosphoryl)-L-serine residue -> (2E)-Hexadecenoyl-[acp] + H2O in the system. (R)-3-hydroxypalmitoyl-ACP dehydratase;3-hydroxypalmitoyl-[acp] dehydratase;(3R)-3-hydroxypalmitoyl-[acyl-carrier protein] dehydratase (EC 2.3.1.86, 2.3.1.85, 4.2.1.59), encoded by WP_003836108.1. PMID 4881058.
- 3-Oxohexanoyl-[acp] + NADPH + H+ -> NADP+ + D-3-Hydroxyhexanoyl-[acp] in the system. (R)-3-hydroxyhexanoyl-[acyl-carrier-protein]:NADP+ oxidoreductase;(R)-3-hydroxyhexanoyl-[acp] reductase (EC 2.3.1.86, 2.3.1.85, 1.1.1.100), encoded by WP_003836108.1.
- D-3-Hydroxyhexanoyl-[acp] -> (2E)-Hexenoyl-[acp] + H2O in the system. (R)-3-hydroxyhexanoyl-[acp] dehydratase;(3R)-3-hydroxyhexanoyl-[acyl-carrier protein] dehydratase;(R)3-hydroxyhexanoyl-[acp]-[acyl-carrier protein]hydro-lyase (trans-hex-2-enoyl-[acyl-carrier-protein]-forming) (EC 2.3.1.86, 2.3.1.85, 4.2.1.59), encoded by WP_003836108.1.
- Acetoacetyl-ACP + NADPH + H+ -> Beta-3-hydroxybutyryl-ACPs + NADP+ in the system. acetoacetyl-[acp] reductase;acetoacyl-[acp] reductase;acetoacetyl-[acyl-carrier-protein]:NADPH+ oxidoreductase;acetoacetyl-[acyl-carrier protein] reductase;3-oxoacyl-[acyl-carrier-protein] reductase (EC 2.3.1.86, 2.3.1.85, 1.1.1.100), encoded by BBCT_RS05320 [WP_003834601.1] or WP_003836108.1.
- Beta-3-hydroxybutyryl-ACPs -> Crotonyl-ACPs + H2O in the system. 3-hydroxyacyl-ACP dehydratase, mitochondrial;(3R)-3-hydroxybutanoyl-[acyl-carrier-protein] dehydrase;(R)-3-hydroxybutanoyl-[acyl-carrier protein] hydro-lyase;(R)-3-hydroxybutanoyl-[acp] dehydratase;(3R)-3-hydroxybutanoyl-[acyl-carrier protein] dehydratase (EC 2.3.1.86, 2.3.1.85, 4.2.1.59), encoded by WP_003836108.1.
- 3-oxododecanoyl-acp + NADPH + H+ -> NADP+ + D-3-Hydroxydodecanoyl-[acp] in the system. (R)-3-hydroxydodecanoyl-[acp] reductase;(R)-3-hydroxydodecanoyl-[acyl-carrier-protein]:NADP+ oxidoreductase (EC 2.3.1.86, 2.3.1.85, 1.1.1.100), encoded by WP_003836108.1.
- D-3-Hydroxydodecanoyl-[acp] -> (2E)-Dodecenoyl-[acp] + H2O in the system. (3R)-3-hydroxydodecanoyl dehydratase;(R)-3-hydroxydodecanoyl-[acp] dehydratase;(3R)-3-hydroxydodecanoyl-[acyl-carrier protein] dehydratase;(R)3-hydroxydodecanoyl-[acp]-[acyl-carrier protein]hydro-lyase (trans-dodeca-2-enoyl-[acyl-carrier-protein]-forming) (EC 2.3.1.86, 2.3.1.85, 4.2.1.59), encoded by WP_003836108.1.
- 3-oxodecanoyl-acp + NADPH + H+ -> (R)-3-Hydroxydecanoyl-[acyl-carrier protein] + NADP+ in the system. (R)-3-hydroxydecanoyl-[acp] reductase;(R)-3-hydroxydecanoyl-[acyl-carrier-protein]:NADP+ oxidoreductase (EC 2.3.1.86, 2.3.1.85, 1.1.1.100), encoded by WP_003836108.1.
- (R)-3-Hydroxydecanoyl-[acyl-carrier protein] -> O-(S-2E-decenoylpantetheine-4'-phosphoryl)-L-serine residue + H2O in the system. (R)3-hydroxydecenoyl-[acp]-[acyl-carrier protein]hydro-lyase (trans-Delta2-decenoyl-[acyl-carrier-protein]-forming);(R)-3-hydroxydecanoyl-[acp] dehydratase;(3R)-3-hydroxydecanoyl-[acyl-carrier protein] dehydratase;3-hydroxydecanoyl-[acp] dehydrase;(3R)-3-hydroxydecanoyl-[acp] dehydratase;3-hydroxydecanoyl-[acyl-carrier-protein] dehydratase (EC 2.3.1.86, 2.3.1.85, 4.2.1.59), encoded by WP_003836108.1.
- 3-oxooctanoyl-acp + NADPH + H+ -> 3-Hydroxy-octanoyl-ACPs + NADP+ in the system. (R)-3-hydroxyoctanoyl-[acyl-carrier-protein]:NADP+ oxidoreductase;(R)-3-hydroxyoctanoyl-[acp] reductase (EC 2.3.1.86, 2.3.1.85, 1.1.1.100), encoded by WP_003836108.1.
- 3-Hydroxy-octanoyl-ACPs -> (2E)-Octenoyl-[acp] + H2O in the system. (R)3-hydroxyoctanoyl-[acp]-[acyl-carrier protein]hydro-lyase (trans-oct-2-enoyl-[acyl-carrier-protein]-forming);(3R)-3-hydroxyoctanoyl-[acyl-carrier protein] dehydratase;(R)-3-hydroxyoctanoyl-[acp]dehydratase;3-hydroxyoctanoyl-[acp] dehydratase;3-hydroxyoctanoyl-[acyl-carrier-protein] dehydratase (EC 2.3.1.86, 2.3.1.85, 4.2.1.59), encoded by WP_003836108.1.
- 3-oxotetradecanoyl-acp + NADPH + H+ -> NADP+ + HMA in the system. (R)-3-hydroxymyristoyl-[acp] reductase;(R)-3-hydroxymyristoyl-[acyl-carrier-protein]:NADP+ oxidoreductase (EC 2.3.1.86, 2.3.1.85, 1.1.1.100), encoded by WP_003836108.1.
- HMA -> (2E)-Tetradecenoyl-[acp] + H2O in the system. (3R)-3-hydroxymyristoyl-[acyl-carrier protein] dehydratase;(R)-3-hydroxymyristoyl-[acp] dehydratase;(R)3-hydroxymyristoyl-[acp]-[acyl-carrier protein]hydro-lyase (trans-tetradeca-2-enoyl-[acyl-carrier-protein]-forming) (EC 2.3.1.86, 2.3.1.85, 4.2.1.59), encoded by WP_003836108.1.

Genes: WP_003836108.1, BBCT_RS05320

Subsystem: palmitate biosynthesis I (animals and fungi)